Pentose and glucuronate interconversions in [Ruminococcus] lactaris (metagenomic species pangenome msp_0250)
Subsystem of Gut microbiome atlas model msp_0250, a genome-scale metabolic model of [Ruminococcus] lactaris (metagenomic species pangenome msp_0250). It holds 16 reactions.
The model file names no subsystems; reactions are grouped by the subsystem or pathway that their identifiers have in BiGG, VMH, KEGG or MetaCyc, so a group may be only a fragment of its pathway.

reaction | equation | compartment | EC | gene rule | PMID
2,5-dioxopentanoate:NADP+ 5-oxidoreductase | H2O + NADP + 2,5-Dioxopentanoate => NADPH + 2-Oxoglutarate + 2 H+ | cytosol | 1.2.1.26 | - | -
UTP:alpha-D-glucose-1-phosphate uridylyltransferase | UTP + Glucose-1-phosphate <=> PPi + UDP-glucose | cytosol | 2.7.7.9 | - | -
UDPglucose:NAD+ oxidoreductase | H2O + 2 NAD + UDP-glucose => 2 NADH + 3 H+ + UDPglucuronate | cytosol | 1.1.1.22 | - | -
D-xylose:NADP+ 1-oxidoreductase | NADP + Xylose <=> NADPH + H+ + D-Xylonolactone | cytosol | 1.1.1.179 | - | -
2-Dehydro-3-deoxy-D-gluconate:NAD+ 5-oxidoreductase | NADH + H+ + 2,5-Diketo-3-deoxy-D-gluconate => NAD + 2-keto-3-deoxygluconate | cytosol | 1.1.1.125, 1.1.1.127 | - | -
ATP:D-xylulose 5-phosphotransferase | ATP + D-Lyxulose => ADP + D-Xylulose5-phosphate | cytosol | 2.7.1.17 | - | -
L-Arabitol:NAD+ 1-oxidoreductase | NADH + H+ + L-Arabinose => NAD + L-Lyxitol | cytosol | 1.1.1.21 | - | -
L-Arabitol:NADP+ 1-oxidoreductase | NADPH + H+ + L-Arabinose => NADP + L-Lyxitol | cytosol | 1.1.1.21 | - | -
L-Arabinose ketol-isomerase | L-Arabinose <=> L-Ribulose | cytosol | 5.3.1.4 | - | -
D-Mannonate:NAD+ 5-oxidoreductase | NAD + D-Mannonate <=> NADH + H+ + D-Fructuronate | cytosol | 1.1.1.57 | - | -
D-Glucuronate ketol-isomerase | Glucuronate <=> D-Fructuronate | cytosol | 5.3.1.12 | - | -
D-Altronate:NAD+ 3-oxidoreductase | NAD + D-Altronate <=> NADH + H+ + D-Tagaturonate | cytosol | 1.1.1.58 | - | -
D-Galacturonate ketol-isomerase | D-Galacturonate <=> D-Tagaturonate | cytosol | 5.3.1.12 | - | -
D-mannonate hydro-lyase | D-Mannonate => H2O + 2-keto-3-deoxygluconate | cytosol | 4.2.1.8 | - | -
rxn05122 | H2O + Digalacturonate => 2 D-Galacturonate | cytosol | 3.2.1.67 | - | -
beta-D-Glucuronoside glucuronosohydrolase | H2O + Glucuronide => Alcohol + Glucuronate | cytosol | 3.2.1.31 | - | -